Galactose metabolism in Veillonella atypica KON
Subsystem of AGORA2 Veillonella atypica KON, a genome-scale metabolic model of Veillonella atypica KON, version 2.01. It holds 5 reactions and 9 genes.

- 2-Dehydro-3-deoxy-D-galactonate 6-phosphate <=> Glyceraldehyde 3-phosphate + Pyruvate in the cytosol. 2-dehydro-3-deoxy-6-phosphogalactonate aldolase (EC 4.1.2.21), encoded by VAHSUH02_RS09500 or WP_005379804.1.
- D-galactopyranose 1-phosphate + H+ + UTP <=> Diphosphate + UDP-D-galactose(2-) in the cytosol. Galactose-1-Phosphate Uridylyltransferase (EC 2.7.7.10, 2.7.7.64), encoded by VAHSUH02_RS07690.
- UDPglucose <=> UDP-D-galactose(2-) in the cytosol. UDPglucose 4-Epimerase (EC 5.1.3.2), encoded by VAHSUH02_RS04190 or VAHSUH02_RS04205 or WP_005381055.1.
- D-Glucose 1-phosphate + H+ + UTP <=> Diphosphate + UDPglucose in the cytosol. UTP-Glucose-1-Phosphate Uridylyltransferase (EC 2.7.7.9), encoded by VAHSUH02_RS04160 or galU.
- 1,4-Lactone + H2O <=> 4-Hydroxyacid + H+ in the cytosol. 1,4-Lactone hydroxyacylhydrolase, encoded by pth.

Genes: VAHSUH02_RS09500, WP_005379804.1, VAHSUH02_RS07690, VAHSUH02_RS04160, galU, pth, VAHSUH02_RS04190, VAHSUH02_RS04205, WP_005381055.1